# Cardiolipin Biosynthesis CL(13:0/13:0/i-16:0/18:2(9Z,11Z)) (SMP0225400)

Organism: Homo sapiens
Category: Metabolite Pathway / Metabolic

## Reactions among these elements
1. Dihydroxyacetone phosphate + NADH => Glycerol 3-phosphate + NAD; catalysed by Glycerol-3-phosphate dehydrogenase [NAD(+)], cytoplasmic (GPD1)

## Proteins
Glycerol-3-phosphate dehydrogenase [NAD(+)], cytoplasmic (GPD1, P21695); 1-Acyl-sn-glycerol-3-phosphate acyltransferase epsilon (AGPAT5, Q9NUQ2); Phosphatidate cytidylyltransferase 2 (CDS2, O95674); CDP-diacylglycerol--glycerol-3-phosphate 3-phosphatidyltransferase, mitochondrial (PGS1, Q32NB8); Phosphatidylglycerophosphatase and protein-tyrosine phosphatase 1 (PTPMT1, Q8WUK0); Cardiolipin synthase (CRLS1, Q9UJA2); Glycerol-3-phosphate acyltransferase

## Genes in the diagram
GPAM

## Metabolites
CDP-DG(i-16:0/18:2(9Z,11Z)); Coenzyme A; Cytidine monophosphate; Cytidine triphosphate; Dihydroxyacetone phosphate; Glycerol 3-phosphate; Hydrogen Ion; NAD; NADH; PG(16:0/16:0); Phosphate; Pyrophosphate; Tridecanoyl-CoA; Water

## Description
Cardiolipin (CL) is an important component of the inner mitochondrial membrane where it constitutes about 20% of the total lipid composition. It is essential for the optimal function of numerous enzymes that are involved in mitochondrial energy metabolism (Wikipedia). Cardiolipin biosynthesis occurs mainly in the mitochondria, but there also exists an alternative synthesis route for CDP-diacylglycerol that takes place in the endoplasmic reticulum. This second route may supplement this pathway. All membrane-localized enzymes are coloured dark green in the image. First, dihydroxyacetone phosphate (or glycerone phosphate) from glycolysis is used by the cytosolic enzyme glycerol-3-phosphate dehydrogenase [NAD(+)] to synthesize sn-glycerol 3-phosphate. Second, the mitochondrial outer membrane enzyme glycerol-3-phosphate acyltransferase esterifies an acyl-group to the sn-1 position of sn-glycerol 3-phosphate to form 1-acyl-sn-glycerol 3-phosphate (lysophosphatidic acid or LPA). Third, the enzyme 1-acyl-sn-glycerol-3-phosphate acyltransferase converts LPA into phosphatidic acid (PA or 1,2-diacyl-sn-glycerol 3-phosphate) by esterifying an acyl-group to the sn-2 position of the glycerol backbone. PA is then transferred to the inner mitochondrial membrane to continue cardiolipin synthesis. Fourth, magnesium-dependent phosphatidate cytidylyltransferase catalyzes the conversion of PA into CDP-diacylglycerol. Fifth, CDP-diacylglycerol--glycerol-3-phosphate 3-phosphatidyltransferase synthesizes phosphatidylglycerophosphate (PGP). Sixth, phosphatidylglycerophosphatase and protein-tyrosine phosphatase dephosphorylates PGP to form phosphatidylglycerol (PG). Last, cardiolipin synthase catalyzes the synthesis of cardiolipin by transferring a phosphatidyl group from a second CDP-diacylglycerol to PG. It requires a divalent metal cation cofactor.

## References
PMID 16678169, PMID 21173190, PMID 22409430, PMID 18238778, PMID 24549054, PMID 7772607, PMID 14702039, PMID 17974005